SRR9206484.asm1 (Gibbons-Lab/2021_microbiome_course_data): Xenobiotic tolerance
Organism: an organism or community that the file does not name
11 reactions and 3 genes.
The model file names no subsystems; reactions are grouped by the subsystem or pathway that their identifiers have in BiGG, VMH, KEGG or MetaCyc, so a group may be only a fragment of its pathway.

1. TNT nitroreductase 4 Hydroxylamino 2 6 dinitrotoluene (TNTR1)
   H+ + 2 NADPH + 2 4 6 Trinitrotoluene → 4 Hydroxylamino 2 6 dinitrotoluene + H2O + 2 NADP+  (cytosol)
   Genes: k141_56_92

2. 2 4 6 dinitrotoluene meisenheimer dihydrideTNT derived hydroxylamines condensation (TNTHAC1)
   4 Hydroxylamino 2 6 dinitrotoluene + 2 4 6 trinitrotoluene Meisenheimer dihydride complex → N N bis 3 5 dinitrotolyl amine + H2O + Nitrite  (cytosol)
   Genes: none (spontaneous)

3. N N bis 3 5 dinitrotolyl  amine extrusion pump (DNTAep)
   N N bis 3 5 dinitrotolyl amine [cytosol] + H+ [periplasm] → N N bis 3 5 dinitrotolyl amine [extracellular space] + H+ [cytosol]
   Genes: k141_39_22 and k141_46_12

4. TNT nitroreductase 4 Hydroxylamino 2 6 dinitrotoluene (TNTR1x)
   H+ + 2 NADH + 2 4 6 Trinitrotoluene → 4 Hydroxylamino 2 6 dinitrotoluene + H2O + 2 NAD+  (cytosol)
   Genes: k141_56_92

5. TNT nitroreductase 2 Hydroxylamino 4 6 dinitrotoluene (TNTR2)
   H+ + 2 NADPH + 2 4 6 Trinitrotoluene → 2 Hydroxylamino 4 6 dinitrotoluene + H2O + 2 NADP+  (cytosol)
   Genes: k141_56_92

6. 2 4 6 dinitrotoluene meisenheimer dihydrideTNT derived hydroxylamines condensation (TNTHAC2)
   2 Hydroxylamino 4 6 dinitrotoluene + 2 4 6 trinitrotoluene Meisenheimer dihydride complex → N 2 methyl 3 5 dinitrophenyl 4 methyl 3 5 dinitroaniline + H2O + Nitrite  (cytosol)
   Genes: none (spontaneous)

7. N  2 methyl 3 5 dinitrophenyl  4 methyl 3 5 dinitroaniline extrusion pump (MDNTHAep)
   N 2 methyl 3 5 dinitrophenyl 4 methyl 3 5 dinitroaniline [cytosol] + H+ [periplasm] → N 2 methyl 3 5 dinitrophenyl 4 methyl 3 5 dinitroaniline [extracellular space] + H+ [cytosol]
   Genes: k141_39_22 and k141_46_12

8. TNT nitroreductase 2 Hydroxylamino 4 6 dinitrotoluene (TNTR2x)
   H+ + 2 NADH + 2 4 6 Trinitrotoluene → 2 Hydroxylamino 4 6 dinitrotoluene + H2O + 2 NAD+  (cytosol)
   Genes: k141_56_92

9. TNT nitroreductase Meisenheimer monohydride complex forming (TNTR3)
   H+ + NADPH + 2 2 4 6 Trinitrotoluene → NADP+ + 2 2 4 6 Trinitrotoluene Meisenheimer monohydride complex  (cytosol)

10. TNT nitroreductase Meisenheimer dihydride complex forming (TNTR4)
   H+ + NADPH + 2 2 4 6 Trinitrotoluene Meisenheimer monohydride complex → NADP+ + 2 2 4 6 trinitrotoluene Meisenheimer dihydride complex  (cytosol)

11. 2 4 6 trinitrotoluene extrusion pump (TNTep)
   H+ [periplasm] + 2 4 6 Trinitrotoluene [cytosol] → H+ [cytosol] + 2 4 6 Trinitrotoluene [extracellular space]
   Genes: k141_39_22 and k141_46_12

Genes: k141_39_22, k141_46_12, k141_56_92